Organism: Bos taurus
Category: Metabolic

Description:
A triglyceride (TG, triacylglycerol, TAG, or triacylglyceride) is an ester derived from glycerol and three fatty acids. Triglycerides are the main constituents of body fat in humans and other animals, as well as vegetable fat. They are also present in the blood to enable the bidirectional transference of adipose fat and blood glucose from the liver, and are a major component of human skin oils (Wikipedia). De novo biosynthesis of triglycerides is also known as the phosphatidic acid pathway, and it is mainly associated with the liver and adipose tissue. All membrane-localized enzymes are coloured dark green in the image. First, dihydroxyacetone phosphate (or glycerone phosphate) from glycolysis is used by the cytosolic enzyme glycerol-3-phosphate dehydrogenase [NAD(+)] to synthesize sn-glycerol 3-phosphate. Second, the mitochondrial outer membrane enzyme glycerol-3-phosphate acyltransferase esterifies an acyl-group to the sn-1 position of sn-glycerol 3-phosphate to form 1-acyl-sn-glycerol 3-phosphate (lysophosphatidic acid or LPA). The next three steps are localized to the endoplasmic reticulum membrane. The enzyme 1-acyl-sn-glycerol-3-phosphate acyltransferase converts LPA into phosphatidic acid (1,2-diacyl-sn-glycerol 3-phosphate) by esterifying an acyl-group to the sn-2 position of the glycerol backbone. Next, magnesium-dependent phosphatidate phosphatase catalyzes the conversion of phosphatidic acid into diacylglycerol. Last, the enzyme diacylglycerol O-acyltransferase synthesizes triacylglycerol from diacylglycerol and a fatty acyl-CoA.

Reactions:
1. NADH + Dihydroxyacetone phosphate + Hydrogen Ion => NAD + Glycerol 3-phosphate; enzyme: Glycerol-3-phosphate dehydrogenase [NAD(+)], cytoplasmic (GPD1)
2. Decanoyl-CoA + Glycerol 3-phosphate => Coenzyme A + LPA(10:0/0:0); enzyme: Dihydroxyacetone phosphate acyltransferase (GNPAT)
3. Transport: LPA(10:0/0:0) [Mitochondrial Outer Membrane] => LPA(10:0/0:0) [Endoplasmic Reticulum Membrane]
4. Anteisoheneicosanoyl-CoA + LPA(10:0/0:0) => Coenzyme A + PA(10:0/a-21:0); enzyme: 1-acyl-sn-glycerol-3-phosphate acyltransferase alpha (AGPAT1)
5. Water + PA(10:0/a-21:0) => DG(10:0/a-21:0/0:0) + Phosphate; enzyme: Lipin 1 (LPIN1)
6. Isotetracosanoyl-CoA + DG(10:0/a-21:0/0:0) => Coenzyme A + TG(10:0/a-21:0/i-24:0); enzyme: Diacylglycerol O-acyltransferase 1 (DGAT1)

Linked pathways:
Glycolysis via Dihydroxyacetone phosphate

Proteins:
Glycerol-3-phosphate dehydrogenase [NAD(+)], cytoplasmic (GPD1, Q5EA88); Dihydroxyacetone phosphate acyltransferase (GNPAT, A4IF87); Lipin 1 (LPIN1, E1BPE8); Diacylglycerol O-acyltransferase 1 (DGAT1, Q8MK44); 1-acyl-sn-glycerol-3-phosphate acyltransferase alpha (AGPAT1, Q95JH2)

Metabolites:
Anteisoheneicosanoyl-CoA; Coenzyme A; DG(10:0/a-21:0/0:0); Decanoyl-CoA; Dihydroxyacetone phosphate; Glycerol 3-phosphate; Hydrogen Ion; Isotetracosanoyl-CoA; LPA(10:0/0:0); NAD; NADH; PA(10:0/a-21:0); Phosphate; TG(10:0/a-21:0/i-24:0); Water

Pathway: De Novo Triacylglycerol Biosynthesis TG(10:0/a-21:0/i-24:0) (SMP0108831, PW109874)